tRNA-uridine 2-thiolation and selenation (bacteria) in Phenylobacterium zucineum
Subsystem of Phenylobacterium-zucineum (paromita98/RECONSTRUCTION-OF-GENOME-SCALE-METABOLIC-MODEL), a genome-scale metabolic model of Phenylobacterium zucineum. It holds 3 reactions and 2 genes.

reaction | equation | compartment | EC | gene rule | PMID
rxn14216_c0: S-adenosyl-L-methionine:tRNA 5-methylaminomethyl-2-thiouridinemethyltransferase | S-Adenosyl-L-methionine + tRNA containing 5-aminomethyl-2-thiouridine → H+ + S-Adenosyl-homocysteine + tRNA containing 5-methylaminomethyl-2-thiouridylate | cytosol | 2.1.1.61 | NC_011144_1_3550532_3552124 | -
rxn25837_c0: RXN-9787 | L-Cysteine + a [ThiI sulfur-carrier protein]-L-cysteine → L-Alanine + a ThiI persulfide | cytosol | 2.8.1.7 | NC_011144_1_1925467_1924274 | -
rxn25838_c0: RXN-9788 | 2 Reducedferredoxin + a ThiI persulfide + Adenylated-ThiS-Proteins → AMP + 2 Oxidizedferredoxin + a [ThiI sulfur-carrier protein]-L-cysteine + C-terminal Gly-NH-CH(2)-C(O)SH residue | cytosol | 2.8.1.7 | NC_011144_1_1925467_1924274 | -